ECslm656_new (zhangrizhao/-17849921-): Reactions with no subsystem
Organism: an organism or community that the file does not name
22 reactions.

- Acyl carrier protein + Decanoate (n-C10:0) ⇌ Trans-Dec-2-enoyl-[acyl-carrier protein] in the cytosol. bidirection02, no gene assigned.
- NAD+ + Decanoate (n-C10:0) ⇌ Trans-Dec-2-enoyl-CoA in the cytosol. bidirection03, no gene assigned.
- XTP ⇌ D-Ribose + Xanthine in the cytosol. bidirection08, no gene assigned.
- Acyl carrier protein + Octanoate (protein bound) ⇌ Trans-Oct-2-enoyl-[acyl-carrier protein] in the cytosol. bidirection23, no gene assigned.
- Fe(III)dicitrate ⇌ 2 Citrate in the extracellular space. bidirection24, no gene assigned.
- Phosphatidylglycerol (didodecanoyl, n-C12:0) ⇌ 2-Acyl-sn-glycero-3-phosphoglycerol (n-C12:0) + Dodecanoly-phosphate (n-C12:0) in the cytosol. bidirection27, no gene assigned.
- Acyl carrier protein + Dodecanoly-phosphate (n-C12:0) ⇌ Dodecanoyl-ACP (n-C12:0ACP) in the cytosol. bidirection16, no gene assigned.
- NAD+ + Dodecanoly-phosphate (n-C12:0) ⇌ (S)-3-Hydroxydodecanoyl-CoA in the cytosol. bidirection28, no gene assigned.
- Phosphatidylethanolamine (ditetradecanoyl, n-C14:0) ⇌ 2-Acyl-sn-glycero-3-phosphoethanolamine (n-C14:0) + Tetradecanoate (n-C14:0) in the periplasm. bidirection30, no gene assigned.
- 1-tetradec-7-enoyl-sn-glycerol 3-phosphate ⇌ D-Glycerate 2-phosphate + Tetradecanoyl-phosphate (n-C14:1) in the cytosol. bidirection33, no gene assigned.
- Acyl carrier protein + Tetradecanoyl-phosphate (n-C14:1) ⇌ Cis-tetradec-7-enoyl-[acyl-carrier protein] (n-C14:1) in the cytosol. bidirection18, no gene assigned.
- Tetradecenoyl-CoA (n-C14:1CoA) ⇌ NAD+ + Tetradecanoyl-phosphate (n-C14:1) in the cytosol. bidirection36, no gene assigned.
- Reduced glutathione + D-Glycerate 2-phosphate ⇌ (R)-S-Lactoylglutathione in the cytosol. bidirection04, no gene assigned.
- 1-hexadec-9-enoyl-sn-glycerol 3-phosphate ⇌ D-Glycerate 2-phosphate + Hexadecenoate (n-C16:1) in the cytosol. bidirection38, no gene assigned.
- Acyl carrier protein + Hexadecenoate (n-C16:1) ⇌ Trans-3-cis-9-palmitoleoyl-[acyl-carrier protein] in the cytosol. bidirection19, no gene assigned.
- 3-Oxohexadecanoyl-CoA ⇌ NAD+ + Hexadecenoate (n-C16:1) in the cytosol. bidirection40, no gene assigned.
- 2-Acyl-sn-glycero-3-phosphoglycerol (n-C16:1) + Hexadecenoate (n-C16:1) ⇌ Phosphatidylglycerol (dihexadec-9-enoyl, n-C16:1) in the cytosol. bidirection41, no gene assigned.
- NAD+ + Propanoyl phosphate ⇌ Propanoyl-CoA in the cytosol. bidirection56, no gene assigned.
- NAD+ + Hexanoate (n-C6:0) ⇌ 3-Oxohexanoyl-CoA in the cytosol. bidirection57, no gene assigned.
- NAD+ + Phenylacetic acid ⇌ Phenylacetyl-CoA in the cytosol. bidirection58, no gene assigned.
- NAD+ + Octanoate (protein bound) ⇌ 3-Oxooctanoyl-CoA in the cytosol. bidirection59, no gene assigned.
- S-Adenosyl-L-methionine → S-Adenosyl-L-homocysteine + Methanetelluronate in the cytosol. Tellurite methyltransferase, no gene assigned.